Phenylalanine metabolism in an organism or community that the file does not name
Subsystem of Lu2021_Ylipolytica_MODEL2109130007 (rpazuki/Organisms-Of-Interest), a genome-scale metabolic model of an organism or community that the file does not name. It holds 19 reactions and 11 genes.

reaction | equation | compartment | EC | gene rule | PMID
aldehyde dehydrogenase (3-aminopropanal, NAD) | 3-aminopropanal + H2O + NAD -> beta-alanine + 2 H+ + NADH | cytoplasm | 1.2.1.3 | YMR170C or YMR110C or YMR110C or YMR170C or YMR110C or YMR110C | 12586697
acetaldehyde dehydrogenase | acetaldehyde + H2O + NAD -> acetate + H+ + NADH | cytoplasm | 1.2.1.3 | YMR170C or YMR110C or YMR110C or YER073W or YMR170C or YMR110C or YER073W or YER073W or YMR110C | -
2-aminoadipate transaminase | 2-oxoadipic acid + L-glutamate <-> 2-oxoglutarate + L-2-aminoadipate | cytoplasm | 2.6.1.39, 2.6.1.57, 2.6.1.7 | YER152C or YGL202W or YJL060W | 10714900, 19342587
aspartate transaminase | 2-oxoglutarate + L-aspartate <-> L-glutamate + oxaloacetate | cytoplasm | 2.6.1.1 | YLR027C or YKL106W | 1859361
histidinol-phosphate transaminase | 3-(imidazol-4-yl)-2-oxopropyl dihydrogen phosphate + L-glutamate -> 2-oxoglutarate + L-histidinol phosphate | cytoplasm | 2.6.1.9 | YIL116W | -
L-erythro-4-hydroxyglutamate:2-oxoglutarate aminotransferase | 2-oxoglutarate + erythro-4-hydroxy-L-glutamic acid -> 4-hydroxy-2-oxoglutarate + L-glutamate | cytoplasm | 2.6.1.1 | YLR027C | -
phenylalanine transaminase | 2-oxoglutarate + L-phenylalanine <-> keto-phenylpyruvate + L-glutamate | cytoplasm | 2.6.1.39, 2.6.1.57 | YGL202W | 9491082, 9491083
phenylpyruvate decarboxylase | H+ + keto-phenylpyruvate -> CO2 + phenylacetaldehyde | cytoplasm | 4.1.1.43 | YDR380W | 12902239
aldehyde dehydrogenase (phenylacetaldehyde, NAD) | H2O + NAD + phenylacetaldehyde -> 2 H+ + NADH + phenylacetic acid | cytoplasm | 1.2.1.3 | YMR170C or YMR170C | 8801420
phenylalanine transaminase | L-phenylalanine + pyruvate <-> keto-phenylpyruvate + L-alanine | cytoplasm | 2.6.1.57, 2.6.1.7 | YHR137W | 9491082, 9491083
tryptophan transaminase | keto-phenylpyruvate + L-tryptophan -> indole-3-pyruvate + L-phenylalanine | cytoplasm | 2.6.1.57, 2.6.1.7 | YHR137W | 9491082, 9491083
tyrosine transaminase | 3-(4-hydroxyphenyl)pyruvate + L-alanine <-> L-tyrosine + pyruvate | cytoplasm | 2.6.1.57, 2.6.1.7 | YHR137W | 9491082, 9491083
tyrosine transaminase | 3-(4-hydroxyphenyl)pyruvate + L-glutamate <-> 2-oxoglutarate + L-tyrosine | cytoplasm | 2.6.1.39, 2.6.1.57 | YGL202W | 9491082, 9491083
tryptophan transaminase | 2-oxoglutarate + L-tryptophan -> indole-3-pyruvate + L-glutamate | cytoplasm | 2.6.1.39, 2.6.1.57 | YGL202W | 9491082, 9491083
aspartate transaminase | L-glutamate + oxaloacetate -> 2-oxoglutarate + L-aspartate | mitochondrion | 2.6.1.1 | YKL106W | 1482685
L-erythro-4-hydroxyglutamate:2-oxoglutarate aminotransferase | 2-oxoglutarate + erythro-4-hydroxy-L-glutamic acid -> 4-hydroxy-2-oxoglutarate + L-glutamate | mitochondrion | 2.6.1.1 | YKL106W | -
aspartate transaminase | 2-oxoglutarate + L-aspartate <-> L-glutamate + oxaloacetate | peroxisome | 2.6.1.1 | YLR027C | 9288922
tyrosine transaminase | 3-(4-hydroxyphenyl)pyruvate + L-glutamate -> 2-oxoglutarate + L-tyrosine | peroxisome | 2.6.1.1 | YLR027C | -
L-erythro-4-hydroxyglutamate:2-oxoglutarate aminotransferase | 2-oxoglutarate + erythro-4-hydroxy-L-glutamic acid -> 4-hydroxy-2-oxoglutarate + L-glutamate | peroxisome | 2.6.1.1 | YLR027C | -